D-Arginine and D-ornithine metabolism in Bacteroides faecis (metagenomic species pangenome msp_0019)
Subsystem of Gut microbiome atlas model msp_0019, a genome-scale metabolic model of Bacteroides faecis (metagenomic species pangenome msp_0019). It holds 3 reactions.
The model file names no subsystems; reactions are grouped by the subsystem or pathway that their identifiers have in BiGG, VMH, KEGG or MetaCyc, so a group may be only a fragment of its pathway.

reaction | equation | compartment | EC | gene rule | PMID
rxn02931: D-threo-2,4-diaminopentanoate:NADP+ oxidoreductase(phosphorylating) | H2O + NADP + 2,4-Diaminopentanoate <-> NADPH + NH3 + H+ + 2-Amino-4-oxopentanoate | cytosol | 1.2.1.12, 1.4.1.12 | - | -
rxn06168: D-Ornithine:2-oxoglutarate aminotransferase | D-Ornithine + 2-Oxo acid <-> H+ + 2-Oxo-5-aminovalerate + D-Amino acid | cytosol | 2.6.1.21 | - | -
rxn06281: D-Arginine:2-oxoglutarate aminotransferase | D-Arginine + 2-Oxo acid <-> H+ + 2-Oxo-5-guanidinopentanoate + D-Amino acid | cytosol | 2.6.1.21 | - | -